Pyruvate metabolism - Clostridium beijerinckii ATCC 35702
KEGG pathway cbz00620
Organism: Clostridium beijerinckii ATCC 35702 (Prokaryotes > Bacteria > Clostridia > Clostridium)
Genes are placed on KEGG's reference pathway by orthology. The organism may not use every step.
Class: Metabolism > Carbohydrate metabolism

Phosphate acetyltransferase-acetate kinase pathway, acetyl-CoA => acetate (module M00579, complete in this genome):
(1) Acetyl-CoA <=> Acetyl phosphate. Acetyl-CoA + Orthophosphate <=> CoA + Acetyl phosphate (R00230, EC 2.3.1.8). Catalysed by phosphate acetyltransferase: eutD (Cbs_1164); putative phosphotransacetylase: Cbs_4047.
(2) Acetyl phosphate <=> Acetate. ATP + Acetate <=> ADP + Acetyl phosphate (R00315, EC 2.7.2.1). Catalysed by acetate kinase: Cbs_1165.

Further reactions:
Pyruvate <=> Acetyl-CoA. 2 Reduced ferredoxin + Acetyl-CoA + CO2 + 2 H+ <=> 2 Oxidized ferredoxin + Pyruvate + CoA (R01196, EC 1.2.7.1, 1.2.7.11). Catalysed by 2-oxoglutarate/2-oxoacid ferredoxin oxidoreductase subunit alpha: Cbs_4042; 2-oxoglutarate/2-oxoacid ferredoxin oxidoreductase subunit beta: Cbs_3642, Cbs_4041; pyruvate-ferredoxin/flavodoxin oxidoreductase: Cbs_1458, Cbs_1853, Cbs_4318.
Pyruvate <=> Acetyl-CoA. Pyruvate + CoA + Oxidized flavodoxin <=> Acetyl-CoA + CO2 + Reduced flavodoxin (R10866, EC 1.2.8.1). Catalysed by pyruvate-ferredoxin/flavodoxin oxidoreductase: Cbs_1458, Cbs_1853, Cbs_4318.
Pyruvate <=> Phosphoenolpyruvate. ATP + Pyruvate + Orthophosphate <=> AMP + Phosphoenolpyruvate + Diphosphate (R00206, EC 2.7.9.1). Catalysed by pyruvate, orthophosphate dikinase: Cbs_0849.
Phosphoenolpyruvate => Pyruvate. ATP + Pyruvate <=> ADP + Phosphoenolpyruvate (R00200, EC 2.7.1.40). Catalysed by pyruvate kinase: Cbs_0485, Cbs_1412, Cbs_4851.
Acetyl phosphate => Acetate. Acetyl phosphate + H2O <=> Acetate + Orthophosphate (R00317, EC 3.6.1.7). Catalysed by acylphosphatase: Cbs_4233.
Acetyl-CoA + Formate <=> Pyruvate. Acetyl-CoA + Formate <=> CoA + Pyruvate (R00212, EC 2.3.1.54). Catalysed by formate C-acetyltransferase: Cbs_1009, Cbs_1011.
Acetyl-CoA => Acetoacetyl-CoA. 2 Acetyl-CoA <=> CoA + Acetoacetyl-CoA (R00238, EC 2.3.1.9). Catalysed by acetyl-CoA C-acetyltransferase: Cbs_0411, Cbs_3630.
Acetyl-CoA => (R)-2-Hydroxybutane-1,2,4-tricarboxylate. Acetyl-CoA + H2O + 2-Oxoglutarate <=> (R)-2-Hydroxybutane-1,2,4-tricarboxylate + CoA (R00271, EC 2.3.3.14). Catalysed by homocitrate synthase NifV: aksA (Cbs_0069), Cbs_2011, Cbs_2012.
(S)-Malate <=> Pyruvate. (S)-Malate + NAD+ <=> Pyruvate + CO2 + NADH + H+ (R00214, EC 1.1.1.38). Catalysed by malate dehydrogenase (oxaloacetate-decarboxylating): Cbs_4008, Cbs_5075.
Pyruvate => Oxaloacetate. ATP + Pyruvate + HCO3- <=> ADP + Orthophosphate + Oxaloacetate (R00344, EC 6.4.1.1). Catalysed by pyruvate carboxylase: Cbs_4960.
Acetyl-CoA => Malonyl-CoA. ATP + Acetyl-CoA + HCO3- <=> ADP + Orthophosphate + Malonyl-CoA (R00742, EC 6.4.1.2). Catalysed by acetyl-CoA carboxylase, biotin carboxylase subunit: Cbs_1075, Cbs_2754; acetyl-CoA carboxylase carboxyl transferase subunit alpha: Cbs_1077; acetyl-CoA carboxylase carboxyl transferase subunit beta: Cbs_1076; acetyl-CoA carboxylase biotin carboxyl carrier protein: Cbs_1073, Cbs_2755.
Acetyl-CoA => alpha-Isopropylmalate. alpha-Isopropylmalate + CoA <=> Acetyl-CoA + 3-Methyl-2-oxobutanoic acid + H2O (R01213, EC 2.3.3.13). Catalysed by 2-isopropylmalate synthase: Cbs_0213, Cbs_2175.
(R)-Lactate => Pyruvate. (R)-Lactate + 2 NAD+ + 2 Reduced ferredoxin <=> Pyruvate + 2 NADH + 2 Oxidized ferredoxin (R13049, EC 1.1.1.436). Catalysed by lactate dehydrogenase (NAD+,ferredoxin) subunit LctD: Cbs_0312, Cbs_2884; lactate dehydrogenase (NAD+,ferredoxin) subunit LctC: Cbs_0311; lactate dehydrogenase (NAD+,ferredoxin) subunit LctB: Cbs_0310.
Phosphoenolpyruvate => Pyruvate. Nucleoside triphosphate + Pyruvate <=> NDP + Phosphoenolpyruvate (R02320, EC 2.7.1.40). Catalysed by pyruvate kinase: Cbs_0485, Cbs_1412, Cbs_4851.
(S)-Malate <=> Fumarate. (S)-Malate <=> Fumarate + H2O (R01082, EC 4.2.1.2). Catalysed by fumarate hydratase subunit alpha: Cbs_0189; fumarate hydratase subunit beta: Cbs_0190.
(S)-Lactate <=> Pyruvate. (S)-Lactate + NAD+ <=> Pyruvate + NADH + H+ (R00703, EC 1.1.1.27). Catalysed by L-lactate dehydrogenase: Cbs_1014, Cbs_2789, Cbs_4072, Cbs_4903.
(S)-Lactate <=> (R)-Lactate (R01450, EC 5.1.2.1). Catalysed by lactate racemase: Cbs_1241, Cbs_2495.
(S)-Lactate => Pyruvate. (S)-Lactate + 2 NAD+ + 2 Reduced ferredoxin <=> Pyruvate + 2 NADH + 2 Oxidized ferredoxin (R13050, EC 1.1.1.436). Catalysed by lactate dehydrogenase (NAD+,ferredoxin) subunit LctD: Cbs_0312, Cbs_2884; lactate dehydrogenase (NAD+,ferredoxin) subunit LctC: Cbs_0311; lactate dehydrogenase (NAD+,ferredoxin) subunit LctB: Cbs_0310.
Acetaldehyde <=> Acetyl-CoA. Acetaldehyde + CoA + NAD+ <=> Acetyl-CoA + NADH + H+ (R00228, EC 1.2.1.10). Catalysed by acetaldehyde dehydrogenase / alcohol dehydrogenase: Cbs_0305.
Acetaldehyde <=> Acetate. Acetaldehyde + NAD+ + H2O <=> Acetate + NADH + H+ (R00710, EC 1.2.1.3). Catalysed by aldehyde dehydrogenase (NAD+): Cbs_0727, Cbs_0729, Cbs_1953.
Ethanol <=> Acetaldehyde. Ethanol + NAD+ <=> Acetaldehyde + NADH + H+ (R00754, EC 1.1.1.1). Catalysed by acetaldehyde dehydrogenase / alcohol dehydrogenase: Cbs_0305.
(R)-S-Lactoylglutathione => (R)-Lactate. (R)-S-Lactoylglutathione + H2O <=> Glutathione + (R)-Lactate (R01736, EC 3.1.2.6). Catalysed by hydroxyacylglutathione hydrolase: Cbs_1542.
Methylglyoxal <=> (S)-Lactaldehyde. (S)-Lactaldehyde + NADP+ <=> Methylglyoxal + NADPH + H+ (R02260, EC 1.1.1.283). Catalysed by methylglyoxal/glyoxal reductase: Cbs_3512.
(R)-S-Lactoylglutathione <=> Methylglyoxal. (R)-S-Lactoylglutathione <=> Glutathione + Methylglyoxal (R02530, EC 4.4.1.5). Catalysed by lactoylglutathione lyase: Cbs_1899, Cbs_2157, Cbs_3233, Cbs_3437.

Other genes on the map:
Cbs_2040: coenzyme
Cbs_3278: coenzyme
Cbs_3351: coenzyme
Cbs_3819: coenzyme
Cbs_4543: coenzyme

Modules complete in this genome:
Phosphate acetyltransferase-acetate kinase pathway, acetyl-CoA => acetate (M00579)
Pyruvate oxidation, pyruvate => acetyl-CoA (M00307)
